2702.487 (emmamglass/bacterialvaginosis_interactions): Exchange and demand reactions
Organism: Gardnerella vaginalis
68 reactions.

Boundary reactions, extracellular, both ways: Ala-Ala; Farnesyldiphosphate; Catechol; 3MOP; Malonyl-CoA; Tetradecenoyl-CoA; Celloheptaose; fructoselysine; L-Prolinylglycine; Co3+; Acetyl-ACP; Sphinganine 1-phosphate; Selenite; TPP; Cl-; L-ala-L-his; hexadecanoyl-acp; Ca2+; Supraene; 3-Methyl-2-oxobutanoate; fe3; Mn2+; Dethiobiotin; L-ala-L-leu; Selenocysteine; L-alanine-D-glutamate-meso-2,6-diaminoheptanedioate-D-alanine; Citrate; K+; Na+; Farnesylfarnesylgeraniol; FADH2; tetracosanoate; 5-Methyltetrahydrofolate; UDP-N-acetylglucosamine; Oxaloacetate; Mg; dAMP; Tetrathionate; L-ala-L-gln; L-met-L-ala; H2O; H+; Sulfite; methymenaquinol 7; L-Alanine; L-Arginine; L-Asparagine; L-Aspartate; L-Cysteine; L-Glutamine; L-Glutamate; Glycine; L-Histidine; L-Isoleucine; L-Leucine; L-Lysine; L-Methionine; L-Phenylalanine; L-Proline; L-Serine; L-Threonine; L-Tryptophan; L-Tyrosine; L-Valine; D-Glucose; Co2+; Fe2+.
Boundary reactions, cytosol, leaves the system: Biomass.